One subsystem of AAA028A23_SEED_model (celawson87/reverseEcology), a genome-scale metabolic model of an organism or community that the file does not name: 6 reactions and 4 genes.
The model file names no subsystems; reactions are grouped by the subsystem or pathway that their identifiers have in BiGG, VMH, KEGG or MetaCyc, so a group may be only a fragment of its pathway.

1. O-Phospho-4-hydroxy-L-threonine phospho-lyase (adding water), EC 4.2.3.1
   H2O + 4-(Phosphonooxy)-threonine => 4-Hydroxy-L-threonine + H+ + Phosphate  (cytosol_0)
   Genes: kb|g.261713.CDS.358

2. Pyridoxamine-5'-phosphate:oxygen oxidoreductase (deaminating), EC 1.4.3.5
   H2O + Pyridoxamine phosphate + O2 => Pyridoxal phosphate + NH3 + H2O2  (cytosol_0)
   Genes: kb|g.261713.CDS.466

3. D-erythrose 4-phosphate:NAD+ oxidoreductase, EC 1.2.1.72
   D-Erythrose4-phosphate + H2O + NAD => 2 H+ + NADH + 4-Phosphoerythronate  (cytosol_0)
   Genes: kb|g.261713.CDS.547

4. Pyridoxine 5-phosphate:oxygen oxidoreductase (deaminating), EC 1.4.3.5
   O2 + Pyridoxine phosphate => Pyridoxal phosphate + H2O2  (cytosol_0)
   Genes: kb|g.261713.CDS.466

5. O-Phospho-4-hydroxy-L-threonine:2-oxoglutarate aminotransferase, EC 2.6.1.52
   4-(Phosphonooxy)-threonine + 2-Oxoglutarate <=> 2-Oxo-3-hydroxy-4-phosphobutanoate + L-Glutamate  (cytosol_0)
   Genes: kb|g.261713.CDS.467

6. rxn05116
   H+ + 2-Amino-3-oxo-4-phosphonooxybutyrate => CO2 + 3-Amino-2-oxopropyl phosphate  (cytosol_0)
   Genes: unknown gene

Genes: kb|g.261713.CDS.358, kb|g.261713.CDS.466, kb|g.261713.CDS.547, kb|g.261713.CDS.467

Subsystem: Vitamin B6 metabolism